One subsystem of model_aferrooxidans_v4_clone (jcapels/boimmg), a genome-scale metabolic model of an organism or community that the file does not name: 7 reactions and 5 genes.

- D-Alanyl-D-alanine + ATP + UDP-N-acetylmuramoyl-L-alanyl-gamma-D-glutamyl-meso-2,6-diaminopimelate ⇌ UDP-N-acetylmuramoyl-L-alanyl-D-glutamyl-6-carboxy-L-lysyl-D-alanyl-D-alanine + ADP + Orthophosphate in the inside. ATP + UDP-N-acetylmuramoyl-L-alanyl-gamma-D-glutamyl-meso-2,6-diaminopimelate + D-Alanyl-D-alanine <=> ADP + Orthophosphate + UDP-N-acetylmuramoyl-L-alanyl-D-glutamyl-6-carboxy-L-lysyl-D-alanyl-D-alanine (EC 6.3.2.10), encoded by AFER_RS03055.
- H+ + 4-Phospho-L-aspartate + NADPH → NADP+ + L-Aspartate 4-semialdehyde + Orthophosphate in the inside. L-Aspartate 4-semialdehyde + Orthophosphate + NADP+ => 4-Phospho-L-aspartate + NADPH + H+ (EC 1.2.1.11), encoded by asd.
- N-Succinyl-2-L-amino-6-oxoheptanedioate + CoA → H2O + 2,3,4,5-Tetrahydrodipicolinate + Succinyl-CoA in the inside. CoA + N-Succinyl-2-L-amino-6-oxoheptanedioate => Succinyl-CoA + 2,3,4,5-Tetrahydrodipicolinate + H2O (EC 2.3.1.117), encoded by AFER_RS03390.
- H2O + 2,3,4,5-Tetrahydrodipicolinate + NADP+ ⇌ H+ + NADPH + (2S,4S)-4-Hydroxy-2,3,4,5-tetrahydrodipicolinate in the inside. 2,3,4,5-Tetrahydrodipicolinate + NADP+ + H2O <=> (2S,4S)-4-Hydroxy-2,3,4,5-tetrahydrodipicolinate + NADPH + H+ (EC 1.17.1.8), encoded by dapB.
- H2O + 2,3,4,5-Tetrahydrodipicolinate + NAD+ ⇌ H+ + NADH + (2S,4S)-4-Hydroxy-2,3,4,5-tetrahydrodipicolinate in the inside. 2,3,4,5-Tetrahydrodipicolinate + NAD+ + H2O <=> (2S,4S)-4-Hydroxy-2,3,4,5-tetrahydrodipicolinate + NADH + H+ (EC 1.17.1.8), encoded by dapB.
- H2O + N-Succinyl-LL-2,6-diaminoheptanedioate ⇌ LL-2,6-Diaminoheptanedioate + Succinate in the inside. N-Succinyl-LL-2,6-diaminoheptanedioate + H2O <=> Succinate + LL-2,6-Diaminoheptanedioate (EC 3.5.1.18), encoded by AFER_RS03395.
- (2R,3R)-3-Methylglutamyl-5-semialdehyde-N6-lysine ⇌ H2O + L-Pyrrolysine in the inside. (2R,3R)-3-Methylglutamyl-5-semialdehyde-N6-lysine <=> L-Pyrrolysine + H2O, no gene assigned.

Genes: AFER_RS03055, asd, dapB, AFER_RS03390, AFER_RS03395

Subsystem: Lysine biosynthesis